A KEGG organism pathway
Organism: Brucella canis Oliveri (Prokaryotes > Bacteria > Alphaproteobacteria > Brucella)
Derived from the reference map by orthology, which does not show that the pathway is active here.

[Reactions]
  dTDP-4-oxo-6-deoxy-D-glucose <=> dTDP-4-dehydro-beta-L-rhamnose (R06514, EC 5.1.3.13). Catalysed by dTDP-4-dehydrorhamnose 3,5-epimerase: rfbC (BCOUA_II0437).
  D-Glucose 1-phosphate <=> D-Glucose 6-phosphate (R08639, EC 5.4.2.2). Catalysed by phosphoglucomutase: pgm (BCOUA_I0058).
  1D-myo-Inositol 3-phosphate => myo-Inositol. 1D-myo-Inositol 3-phosphate + H2O <=> myo-Inositol + Orthophosphate (R01187, EC 3.1.3.25). Catalysed by myo-inositol-1(or 4)-monophosphatase: BCOUA_I1711, BCOUA_II0212, BCOUA_II0717.
  myo-Inositol => 2,4,6/3,5-Pentahydroxycyclohexanone. myo-Inositol + NAD+ <=> 2,4,6/3,5-Pentahydroxycyclohexanone + NADH + H+ (R01183, EC 1.1.1.18). Catalysed by myo-inositol 2-dehydrogenase / D-chiro-inositol 1-dehydrogenase: idhA (BCOUA_II0711).
  D-Glucose => D-Glucose 6-phosphate. ATP + D-Glucose <=> ADP + D-Glucose 6-phosphate (R00299, EC 2.7.1.2). Catalysed by glucokinase: glk (BCOUA_II1049).

Name of this pathway: Streptomycin biosynthesis - Brucella canis Oliveri
KEGG pathway bol00521
Class: Metabolism > Biosynthesis of other secondary metabolites
